GCF_964241105.1 (pascalaldo/bigg_models_data): Cofactor and Prosthetic Group Biosynthesis
Organism: an organism or community that the file does not name
85 reactions and 78 genes.
The model file names no subsystems; reactions are grouped by the subsystem or pathway that their identifiers have in BiGG, VMH, KEGG or MetaCyc, so a group may be only a fragment of its pathway.

1. 4-amino-4-deoxychorismate synthase, EC 2.6.1.85
   Chorismate + L-Glutamine -> 4-amino-4-deoxychorismate + L-Glutamate  (cytosol)
   Genes: CLOINNGCF_964241105_06540

2. 4-aminobenzoate synthase, EC 4.1.3.38
   4-amino-4-deoxychorismate -> 4-Aminobenzoate + H+ + Pyruvate  (cytosol)
   Genes: CLOINNGCF_964241105_02390

3. 1-deoxy-D-xylulose 5-phosphate synthase, EC 2.2.1.7
   Glyceraldehyde 3-phosphate + H+ + Pyruvate -> CO2 + 1-deoxy-D-xylulose 5-phosphate  (cytosol)
   Genes: CLOINNGCF_964241105_01510

4. 1-deoxy-D-xylulose reductoisomerase, EC 1.1.1.267
   1-deoxy-D-xylulose 5-phosphate + H+ + NADPH -> 2-C-methyl-D-erythritol 4-phosphate + NADP+  (cytosol)
   Genes: CLOINNGCF_964241105_01040

5. 2-C-methyl-D-erythritol 4-phosphate cytidylyltransferase, EC 2.7.7.60
   2-C-methyl-D-erythritol 4-phosphate + CTP + H+ -> 4-(cytidine 5'-diphospho)-2-C-methyl-D-erythritol + Diphosphate  (cytosol)
   Genes: CLOINNGCF_964241105_17920

6. 4-(cytidine 5'-diphospho)-2-C-methyl-D-erythritol kinase, EC 2.7.1.148
   4-(cytidine 5'-diphospho)-2-C-methyl-D-erythritol + ATP -> 2-phospho-4-(cytidine 5'-diphospho)-2-C-methyl-D-erythritol + ADP + H+  (cytosol)
   Genes: CLOINNGCF_964241105_09855

7. 2-C-methyl-D-erythritol 2,4-cyclodiphosphate synthase, EC 4.6.1.12
   2-phospho-4-(cytidine 5'-diphospho)-2-C-methyl-D-erythritol -> 2-C-methyl-D-erythritol 2,4-cyclodiphosphate + CMP  (cytosol)
   Genes: CLOINNGCF_964241105_04165

8. 2C-methyl-D-erythritol 2,4 cyclodiphosphate dehydratase
   2-C-methyl-D-erythritol 2,4-cyclodiphosphate + NADH -> 1-hydroxy-2-methyl-2-(E)-butenyl 4-diphosphate + H2O + NAD+  (cytosol)
   Genes: CLOINNGCF_964241105_01735

9. 1-hydroxy-2-methyl-2-(E)-butenyl 4-diphosphate reductase (dmpp), EC 1.17.1.2
   1-hydroxy-2-methyl-2-(E)-butenyl 4-diphosphate + H+ + NADH -> Dimethylallyl diphosphate + H2O + NAD+  (cytosol)
   Genes: CLOINNGCF_964241105_01120 or CLOINNGCF_964241105_01755

10. Dimethylallyltranstransferase, EC 2.5.1.1
   Dimethylallyl diphosphate + Isopentenyl diphosphate -> Geranyl diphosphate + Diphosphate  (cytosol)
   Genes: CLOINNGCF_964241105_01505

11. Geranyltranstransferase, EC 2.5.1.10
   Geranyl diphosphate + Isopentenyl diphosphate -> Farnesyl diphosphate + Diphosphate  (cytosol)
   Genes: CLOINNGCF_964241105_01505

12. Octaprenyl pyrophosphate synthase, EC 2.5.1.90
   Farnesyl diphosphate + 5 Isopentenyl diphosphate -> All-trans-Octaprenyl diphosphate + 5 Diphosphate  (cytosol)

13. 1,4-dihydroxy-2-naphthoate octaprenyltransferase
   1,4-Dihydroxy-2-naphthoate + All-trans-Octaprenyl diphosphate -> 2-Demethylmenaquinone 8 + CO2 + H+ + Diphosphate  (cytosol)

14. Undecaprenyl diphosphate synthase, EC 2.5.1.31
   Farnesyl diphosphate + 8 Isopentenyl diphosphate + H+ -> 8 Diphosphate + Undecaprenyl diphosphate  (cytosol)
   Genes: CLOINNGCF_964241105_01030

15. Isopentenyl-diphosphate D-isomerase, EC 5.3.3.2
   Isopentenyl diphosphate <-> Dimethylallyl diphosphate  (cytosol)
   Genes: CLOINNGCF_964241105_01760

16. 1-hydroxy-2-methyl-2-(E)-butenyl 4-diphosphate reductase (ipdp), EC 1.17.1.2
   1-hydroxy-2-methyl-2-(E)-butenyl 4-diphosphate + H+ + NADH -> H2O + Isopentenyl diphosphate + NAD+  (cytosol)
   Genes: CLOINNGCF_964241105_01120 or CLOINNGCF_964241105_01755

17. Thiazole phosphate synthesis
   ATP + L-Cysteine + 1-deoxy-D-xylulose 5-phosphate + L-Tyrosine -> 4-Hydroxy-benzyl alcohol + 4-Methyl-5-(2-phosphoethyl)-thiazole + L-Alanine + AMP + CO2 + H2O + H+ + Diphosphate  (cytosol)
   Genes: CLOINNGCF_964241105_00860 or CLOINNGCF_964241105_09380 or CLOINNGCF_964241105_10445 or CLOINNGCF_964241105_17475

18. Thiamine-phosphate diphosphorylase, EC 2.5.1.3
   2-Methyl-4-amino-5-hydroxymethylpyrimidine diphosphate + 4-Methyl-5-(2-phosphoethyl)-thiazole + H+ -> Diphosphate + Thiamin monophosphate  (cytosol)
   Genes: CLOINNGCF_964241105_09660

19. Thiamine-phosphate kinase, EC 2.7.4.16
   ATP + Thiamin monophosphate -> ADP + Thiamine diphosphate  (cytosol)

20. Acidphosphatase, EC 3.1.3.2
   2 H2O + Thiamine diphosphate -> H+ + 2 Phosphate + Thiamin  (cytosol)
   Genes: CLOINNGCF_964241105_17285

21. Dihydrofolate synthase, EC 6.3.2.12, 6.3.2.17
   ATP + Dihydropteroate + L-Glutamate -> ADP + 7,8-Dihydrofolate + H+ + Phosphate  (cytosol)
   Genes: CLOINNGCF_964241105_02590

22. Dihydrofolate reductase, EC 1.5.1.3
   7,8-Dihydrofolate + H+ + NADPH <-> NADP+ + 5,6,7,8-Tetrahydrofolate  (cytosol)
   Genes: CLOINNGCF_964241105_01225 or CLOINNGCF_964241105_03945 or CLOINNGCF_964241105_06855

23. Glutamyl-tRNA synthetase, EC 6.1.1.17, 6.1.1.24
   ATP + L-Glutamate + TRNA (Glu) -> AMP + L-Glutamyl-tRNA(Glu) + Diphosphate  (cytosol)
   Genes: CLOINNGCF_964241105_18245

24. Glutamyl-tRNA reductase, EC 1.2.1.70
   L-Glutamyl-tRNA(Glu) + H+ + NADPH -> L-Glutamate 1-semialdehyde + NADP+ + TRNA (Glu)  (cytosol)
   Genes: CLOINNGCF_964241105_00550

25. Glutamate-1-semialdehyde aminotransferase, EC 5.4.3.8
   L-Glutamate 1-semialdehyde <-> 5-Amino-4-oxopentanoate  (cytosol)
   Genes: CLOINNGCF_964241105_00570

26. Porphobilinogen synthase, EC 4.2.1.24
   2 5-Amino-4-oxopentanoate -> 2 H2O + H+ + Porphobilinogen  (cytosol)
   Genes: CLOINNGCF_964241105_00565

27. Hydroxymethylbilane synthase, EC 2.5.1.61, 4.3.1.8
   H2O + 4 Porphobilinogen -> Hydroxymethylbilane + 4 Ammonium  (cytosol)

28. Uroporphyrinogen-III synthase, EC 4.2.1.75
   Hydroxymethylbilane -> H2O + Uroporphyrinogen III  (cytosol)
   Genes: CLOINNGCF_964241105_00560

29. Uroporphyrinogen methyltransferase, EC 2.1.1.107
   2 S-Adenosyl-L-methionine + Uroporphyrinogen III -> 2 S-Adenosyl-L-homocysteine + Dihydrosirohydrochlorin + H+  (cytosol)
   Genes: CLOINNGCF_964241105_00560 or CLOINNGCF_964241105_00575

30. Sirohydrochlorin dehydrogenase (NAD), EC 1.3.1.76
   Dihydrosirohydrochlorin + NAD+ -> H+ + NADH + Sirohydrochlorin  (cytosol)
   Genes: CLOINNGCF_964241105_00575

31. Sirohydrochlorin ferrochelatase, EC 4.99.1.4
   Fe2+ + Sirohydrochlorin -> 3 H+ + Siroheme  (cytosol)
   Genes: CLOINNGCF_964241105_00575

32. Uroporphyrinogen decarboxylase (uroporphyrinogen III), EC 4.1.1.37
   4 H+ + Uroporphyrinogen III -> 4 CO2 + Coproporphyrinogen III  (cytosol)
   Genes: CLOINNGCF_964241105_02780

33. Coproporphyrinogen oxidase (O2 required), EC 1.3.3.3
   Coproporphyrinogen III + 2 H+ + O2 -> 2 CO2 + 2 H2O + Protoporphyrinogen IX  (cytosol)
   Genes: CLOINNGCF_964241105_01105

34. Protoporphyrinogen oxidase (aerobic), EC 1.3.3.4
   1.5 O2 + Protoporphyrinogen IX -> 3 H2O + Protoporphyrin  (cytosol)
   Genes: CLOINNGCF_964241105_16150 or CLOINNGCF_964241105_19200

35. Ferrochelatase, EC 4.99.1.1
   Fe2+ + Protoporphyrin -> 2 H+ + Protoheme  (cytosol)

36. Protoporphyrinogen oxidase (anaerobic), EC 1.3.3.4
   3 Fumarate + Protoporphyrinogen IX -> Protoporphyrin + 3 Succinate  (cytosol)
   Genes: CLOINNGCF_964241105_19200

37. O-Phospho-4-hydroxy-L-threonine:2-oxoglutarate aminotransferase, EC 2.6.1.52
   L-Glutamate + 2-Oxo-3-hydroxy-4-phosphobutanoate <-> 2-Oxoglutarate + O-Phospho-4-hydroxy-L-threonine  (cytosol)
   Genes: CLOINNGCF_964241105_08435

38. 4-Hydroxy-L-threonine synthase, EC 4.2.3.1
   H2O + O-Phospho-4-hydroxy-L-threonine -> 4-Hydroxy-L-threonine + Phosphate  (cytosol)
   Genes: CLOINNGCF_964241105_07500

39. 4-Hydroxy-L-threonine kinase, EC 2.7.1
   4-Hydroxy-L-threonine + ATP -> ADP + H+ + O-Phospho-4-hydroxy-L-threonine  (cytosol)

40. Pyridoxal 5-phosphate synthase, EC 4.3.3.6
   Glyceraldehyde 3-phosphate + L-Glutamine + D-Ribulose 5-phosphate <-> L-Glutamate + 3 H2O + H+ + Phosphate + Pyridoxal 5'-phosphate  (cytosol)

41. Pyridoxal 5-phosphate phosphatase, EC 3.1.3.74
   H2O + Pyridoxal 5'-phosphate -> Phosphate + Pyridoxal  (cytosol)
   Genes: CLOINNGCF_964241105_15200 or CLOINNGCF_964241105_15560 or CLOINNGCF_964241105_17865

42. S-adenosylmethione:2-demthylmenaquinole methyltransferase (menaquinone 8), EC 2.1.1.163
   2-Demethylmenaquinol 8 + S-Adenosyl-L-methionine -> S-Adenosyl-L-homocysteine + H+ + Menaquinol 8  (cytosol)
   Genes: CLOINNGCF_964241105_10425

43. L-aspartate oxidase, EC 1.5.99
   L-Aspartate + Fumarate -> H+ + Iminoaspartate + Succinate  (cytosol)
   Genes: CLOINNGCF_964241105_10040

44. Quinolinate synthase, EC 2.5.1.72
   Dihydroxyacetone phosphate + Iminoaspartate -> 2 H2O + Phosphate + Quinolinate  (cytosol)
   Genes: CLOINNGCF_964241105_10035

45. Nicotinate-nucleotide diphosphorylase (carboxylating), EC 2.4.2.19
   2 H+ + 5-Phospho-alpha-D-ribose 1-diphosphate + Quinolinate -> CO2 + Nicotinate D-ribonucleotide + Diphosphate  (cytosol)
   Genes: CLOINNGCF_964241105_10045

46. 3,4-Dihydroxy-2-butanone-4-phosphate synthase, EC 4.1.99.12
   D-Ribulose 5-phosphate -> 3,4-dihydroxy-2-butanone 4-phosphate + Formate  (cytosol)
   Genes: CLOINNGCF_964241105_12175

47. Riboflavin synthase, EC 2.5.1.78, 2.5.1.9
   4-(1-D-Ribitylamino)-5-aminouracil + 3,4-dihydroxy-2-butanone 4-phosphate -> 6,7-Dimethyl-8-(1-D-ribityl)lumazine + 2 H2O + Phosphate  (cytosol)
   Genes: CLOINNGCF_964241105_12170 or CLOINNGCF_964241105_12180

48. Riboflavin synthase, EC 2.5.1.9
   2 6,7-Dimethyl-8-(1-D-ribityl)lumazine -> 4-(1-D-Ribitylamino)-5-aminouracil + Riboflavin C17H20N4O6  (cytosol)
   Genes: CLOINNGCF_964241105_12180

49. Riboflavin kinase, EC 2.7.1.26
   ATP + Riboflavin C17H20N4O6 -> ADP + FMN C17H19N4O9P + H+  (cytosol)
   Genes: CLOINNGCF_964241105_01465

50. FMN adenylyltransferase, EC 2.7.7.2
   ATP + FMN C17H19N4O9P + H+ -> FAD + Diphosphate  (cytosol)
   Genes: CLOINNGCF_964241105_01465

51. FMN reductase, EC 1.5.1.-, 1.5.1.38, 1.5.1.39
   FMN C17H19N4O9P + H+ + NADPH -> Reduced FMN + NADP+  (cytosol)
   Genes: CLOINNGCF_964241105_11320 or CLOINNGCF_964241105_19215

52. 2-dehydropantoate 2-reductase, EC 1.1.1.169
   2-Dehydropantoate + H+ + NADPH -> NADP+ + (R)-Pantoate  (cytosol)
   Genes: CLOINNGCF_964241105_04925 or CLOINNGCF_964241105_15370

53. Pantothenate synthase, EC 6.3.2.1
   Beta-Alanine + ATP + (R)-Pantoate -> AMP + H+ + (R)-Pantothenate + Diphosphate  (cytosol)

54. Pantothenate kinase, EC 2.7.1.33
   ATP + (R)-Pantothenate -> D-4'-Phosphopantothenate + ADP + H+  (cytosol)
   Genes: CLOINNGCF_964241105_04235 or CLOINNGCF_964241105_07835

55. Phosphopantothenate-cysteine ligase, EC 6.3.2.5
   D-4'-Phosphopantothenate + CTP + L-Cysteine -> N-((R)-4-Phosphopantothenoyl)-L-cysteine + CMP + H+ + Diphosphate  (cytosol)
   Genes: CLOINNGCF_964241105_07830

56. Phosphopantothenoylcysteine decarboxylase, EC 4.1.1.36
   N-((R)-4-Phosphopantothenoyl)-L-cysteine + H+ -> CO2 + Pantetheine 4'-phosphate  (cytosol)
   Genes: CLOINNGCF_964241105_07830

57. Pantetheine-phosphate adenylyltransferase, EC 2.7.7.3
   ATP + H+ + Pantetheine 4'-phosphate -> Dephospho-CoA + Diphosphate  (cytosol)
   Genes: CLOINNGCF_964241105_00455

58. Dephospho-CoA kinase, EC 2.7.1.24
   ATP + Dephospho-CoA -> ADP + CoA + H+  (cytosol)
   Genes: CLOINNGCF_964241105_13240

59. Erythrose 4-phosphate dehydrogenase, EC 1.2.1.72
   D-Erythrose 4-phosphate + H2O + NAD+ <-> 4-Phospho-D-erythronate + 2 H+ + NADH  (cytosol)

60. Erythronate 4-phosphate (4per) dehydrogenase, EC 1.1.1.290
   4-Phospho-D-erythronate + NAD+ <-> H+ + NADH + 2-Oxo-3-hydroxy-4-phosphobutanoate  (cytosol)
   Genes: CLOINNGCF_964241105_17015

61. GDP diphosphokinase, EC 2.7.6.5
   ATP + GDP -> AMP + H+ + Guanosine 3',5'-bis(diphosphate)  (cytosol)
   Genes: CLOINNGCF_964241105_02190

62. Guanosine-3',5'-bis(diphosphate) 3'-diphosphatase, EC 3.1.7.2
   H2O + Guanosine 3',5'-bis(diphosphate) -> GDP + Diphosphate  (cytosol)
   Genes: CLOINNGCF_964241105_02190

63. GTP cyclohydrolase I, EC 3.5.4.16
   GTP + H2O -> 2-Amino-4-hydroxy-6-(erythro-1,2,3-trihydroxypropyl)dihydropteridine triphosphate + Formate + H+  (cytosol)

64. Dihydroneopterin triphosphate pyrophosphatase, EC 3.6.1.67
   2-Amino-4-hydroxy-6-(erythro-1,2,3-trihydroxypropyl)dihydropteridine triphosphate + H2O -> Dihydroneopterin monophosphate + H+ + Diphosphate  (cytosol)
   Genes: CLOINNGCF_964241105_02535 or CLOINNGCF_964241105_12375

65. Dihydroneopterin monophosphate dephosphorylase, EC 3.6.1.-
   Dihydroneopterin monophosphate + H2O -> Dihydroneopterin + Phosphate  (cytosol)
   Genes: CLOINNGCF_964241105_02535 or CLOINNGCF_964241105_12375

66. GTP cyclohydrolase II (25drapp), EC 3.5.4.25
   GTP + 3 H2O -> 2,5-Diamino-6-(ribosylamino)-4-(3H)-pyrimidinone 5'-phosphate + Formate + 2 H+ + Diphosphate  (cytosol)
   Genes: CLOINNGCF_964241105_12175

67. Diaminohydroxyphosphoribosylaminopryrimidine deaminase (25drapp), EC 3.5.4.26
   2,5-Diamino-6-(ribosylamino)-4-(3H)-pyrimidinone 5'-phosphate + H2O + H+ -> 5-Amino-6-(5'-phosphoribosylamino)uracil + Ammonium  (cytosol)
   Genes: CLOINNGCF_964241105_09265

68. 5-amino-6-(5-phosphoribosylamino)uracil reductase, EC 1.1.1.193
   5-Amino-6-(5'-phosphoribosylamino)uracil + H+ + NADPH -> 5-Amino-6-(5'-phosphoribitylamino)uracil + NADP+  (cytosol)
   Genes: CLOINNGCF_964241105_09265 or CLOINNGCF_964241105_12165

69. Pyrimidine phosphatase, EC 3.1.3.-, 3.1.3.104
   5-Amino-6-(5'-phosphoribitylamino)uracil + H2O -> 4-(1-D-Ribitylamino)-5-aminouracil + Phosphate  (cytosol)
   Genes: CLOINNGCF_964241105_07305

70. GTP diphosphokinase, EC 2.7.6.5
   ATP + GTP -> AMP + Guanosine 3'-diphosphate 5'-triphosphate + H+  (cytosol)
   Genes: CLOINNGCF_964241105_01470 or CLOINNGCF_964241105_02190

71. Guanosine-5'-triphosphate,3'-diphosphate diphosphatase, EC 3.6.1.11, 3.6.1.40
   Guanosine 3'-diphosphate 5'-triphosphate + H2O -> H+ + Phosphate + Guanosine 3',5'-bis(diphosphate)  (cytosol)

72. Hydroxyethylthiazole kinase, EC 2.7.1.50
   4-Methyl-5-(2-hydroxyethyl)-thiazole + ATP -> 4-Methyl-5-(2-phosphoethyl)-thiazole + ADP + H+  (cytosol)
   Genes: CLOINNGCF_964241105_09655 or CLOINNGCF_964241105_17475

73. Hydroxymethylpyrimidine kinase (ATP), EC 2.7.1.49
   4-Amino-5-hydroxymethyl-2-methylpyrimidine + ATP -> 4-Amino-2-methyl-5-phosphomethylpyrimidine + ADP + H+  (cytosol)
   Genes: CLOINNGCF_964241105_11570

74. Phosphomethylpyrimidine kinase, EC 2.7.4.7
   4-Amino-2-methyl-5-phosphomethylpyrimidine + ATP -> 2-Methyl-4-amino-5-hydroxymethylpyrimidine diphosphate + ADP  (cytosol)
   Genes: CLOINNGCF_964241105_08150 or CLOINNGCF_964241105_11570

75. 2-Methyl-4-amino-5-hydroxymethylpyrimidine diphosphatase
   2-Methyl-4-amino-5-hydroxymethylpyrimidine diphosphate + H2O -> 4-Amino-2-methyl-5-phosphomethylpyrimidine + H+ + Phosphate  (cytosol)
   Genes: CLOINNGCF_964241105_07300 or CLOINNGCF_964241105_17865

76. Isochorismate synthase, EC 5.4.4.2
   Chorismate <-> Isochorismate  (cytosol)

77. Isochorismatase, EC 3.3.2.1
   H2O + Isochorismate -> 2,3-Dihydro-2,3-dihydroxybenzoate + Pyruvate  (cytosol)
   Genes: CLOINNGCF_964241105_07385 or CLOINNGCF_964241105_13065 or CLOINNGCF_964241105_14080

78. 2,3-dihydro-2,3-dihydroxybenzoate dehydrogenase, EC 1.3.1.28
   2,3-Dihydro-2,3-dihydroxybenzoate + NAD+ <-> 2,3-Dihydroxybenzoate + H+ + NADH  (cytosol)
   Genes: CLOINNGCF_964241105_07745

79. L threonine kinase, EC 2.7.1.177
   ATP + L-Threonine -> ADP + H+ + L-Threonine O-3-phosphate  (cytosol)
   Genes: CLOINNGCF_964241105_13855 or CLOINNGCF_964241105_19050

80. NAD diphosphatase, EC 3.6.1.22, 3.6.1.9
   H2O + NAD+ -> AMP + 2 H+ + NMN  (cytosol)
   Genes: CLOINNGCF_964241105_02985

81. Nicotinamide-nucleotide adenylyltransferase, EC 2.7.7.1, 2.7.7.18
   ATP + H+ + NMN -> NAD+ + Diphosphate  (cytosol)
   Genes: CLOINNGCF_964241105_00705

82. NAD kinase, EC 2.7.1.23
   ATP + NAD+ -> ADP + H+ + NADP+  (cytosol)
   Genes: CLOINNGCF_964241105_09355

83. NAD synthase (nh3), EC 6.3.1.5, 6.3.5.1
   ATP + Deamino-NAD+ + Ammonium -> AMP + H+ + NAD+ + Diphosphate  (cytosol)
   Genes: CLOINNGCF_964241105_09235

84. Naphthoate synthase, EC 4.1.3.36
   O-Succinylbenzoyl-CoA -> CoA + 1,4-Dihydroxy-2-naphthoate  (cytosol)
   Genes: CLOINNGCF_964241105_13595

85. Ribosylnicotinamide kinase, EC 2.7.1.22
   ATP + N Ribosylnicotinamide -> ADP + H+ + NMN  (cytosol)